Others in Enterococcus faecalis TX4248
Subsystem of AGORA2 Enterococcus faecalis TX4248, a genome-scale metabolic model of Enterococcus faecalis TX4248, version 2.01. It holds 3 reactions and 6 genes.

- H2O + Trimetaphosphate <-> H+ + triphosphate(5-) in the cytosol. Trimetaphosphate hydrolase, encoded by WP_002389647.1.
- ATP + Dephospho-CoA + H+ <-> Adenine + 2-(5-triphosphoribosyl)-3-dephospho-CoA in the cytosol. triphosphoribosyl-dephospho-CoA synthase, encoded by HMPREF9498_RS11830 or WP_002356624.1 or WP_002358353.1 or HMPREF9498_RS17360.
- H2O + Peptide-L-methionine + Oxidized thioredoxin <-> Peptide-L-methionine (R)-S-oxide + Reduced thioredoxin in the cytosol. Peptide-methionine thioredoxin-disulfide S-oxidoreductase, encoded by HMPREF9498_RS16370.

Genes: WP_002389647.1, HMPREF9498_RS11830, WP_002356624.1, WP_002358353.1, HMPREF9498_RS17360, HMPREF9498_RS16370